Nucleotide interconversion in Peptoniphilus timonensis JC401
Subsystem of AGORA 1.03 Peptoniphilus timonensis JC401, a genome-scale metabolic model of Peptoniphilus timonensis JC401. It holds 57 reactions and 23 genes.

1. 2,3-Cyclic UMP 3-nucleotidohydrolase
   2,3-cyclic UMP(1-) + Water → 3-UMP(2-) + proton  (cytosol)
   Genes: g.24182.CDS.1788

2. 2,3-Cyclic CMP 3-nucleotidohydrolase
   2,3-Cyclic CMP + Water → 3-cmp + proton  (cytosol)
   Genes: g.24182.CDS.1788

3. 2,3-Cyclic AMP 3-nucleotidohydrolase
   2,3-Cyclic AMP + Water → 3-AMP(2-) + proton  (cytosol)
   Genes: g.24182.CDS.1788

4. 2,3-Cyclic GMP 3-nucleotidohydrolase
   2,3-Cyclic GMP + Water → 3-GMP + proton  (cytosol)
   Genes: g.24182.CDS.1788

5. deoxycytidine kinase
   ATP + Deoxycytidine ⇌ ADP + dCMP + proton  (cytosol)

6. Cytidylate Kinase (dCMP), EC 2.7.4.13, 2.7.4.14, 2.7.4.25
   ATP + dCMP ⇌ ADP + dCDP  (cytosol)
   Genes: g.24182.CDS.985 or g.24182.CDS.984

7. Nucleoside-Diphosphate Kinase (ATP:dCDP), EC 2.7.4.6
   ATP + dCDP ⇌ ADP + dCTP  (cytosol)

8. Adenylate Kinase, EC 2.7.4.3
   AMP + ATP ⇌ 2 ADP  (cytosol)
   Genes: g.24182.CDS.1291

9. Adenylate Cyclase, EC 4.6.1.1
   ATP → 3,5-cyclic AMP(1-) + Diphosphate  (cytosol)
   Genes: g.24182.CDS.394 or g.24182.CDS.394

10. ADPribose Diphosphatase, EC 3.6.1.13
   ADPribose + Water → AMP + 2 proton + alpha-D-Ribose 5-phosphate  (cytosol)
   Genes: g.24182.CDS.611

11. 3, 5-Bisphosphate Nucleotidase, EC 3.1.3.7, 3.1.3.97
   Water + adenosine 3,5-bismonophosphate(4-) → AMP + hydrogenphosphate  (cytosol)
   Genes: unknown gene

12. ATPcytidine 5-Phosphotransferase, EC 2.7.1.213, 2.7.1.48
   ATP + Cytidine → ADP + CMP + proton  (cytosol)
   Genes: g.24182.CDS.297

13. cytidine kinase (GTP), EC 2.7.1.213, 2.7.1.48
   Cytidine + GTP → CMP + GDP + proton  (cytosol)
   Genes: g.24182.CDS.297

14. Cytidylate Kinase (CMP), EC 2.7.4.14, 2.7.4.25
   ATP + CMP ⇌ ADP + CDP  (cytosol)
   Genes: g.24182.CDS.984 or g.24182.CDS.985

15. Nucleoside-Diphosphate Kinase (ATP:CDP), EC 2.7.4.6
   ATP + CDP ⇌ ADP + CTP  (cytosol)

16. ribonucleoside-triphosphate reductase (CTP), EC 1.17.4.2
   CTP + Reduced thioredoxin → dCTP + Water + Oxidized thioredoxin  (cytosol)
   Genes: g.24182.CDS.1882

17. Ribonucleoside-Diphosphate Reductase (CDP), EC 1.17.4.1
   CDP + Reduced thioredoxin → dCDP + Water + Oxidized thioredoxin  (cytosol)
   Genes: g.24182.CDS.1638 or g.24182.CDS.1650

18. Deoxyuridine Kinase (ATP:Deoxyuridine), EC 2.7.1.145, 2.7.1.21
   ATP + Deoxyuridine → ADP + dUMP + proton  (cytosol)
   Genes: g.24182.CDS.212

19. ATP:dUMP Phosphotransferase
   ATP + dUMP ⇌ ADP + dUDP  (cytosol)
   Genes: g.24182.CDS.405 or (g.24182.CDS.912 or g.24182.CDS.627)

20. Nucleoside-Diphosphate Kinase (ATP:dUDP), EC 2.7.4.6
   ATP + dUDP ⇌ ADP + dUTP  (cytosol)

21. Deoxyuridine Phosphorylase, EC 2.4.2.1, 2.4.2.2, 2.4.2.3
   Deoxyuridine + hydrogenphosphate ⇌ 2-Deoxy-D-ribose 1-phosphate + uracil  (cytosol)
   Genes: g.24182.CDS.559 or g.24182.CDS.519

22. IMP Dehydrogenase, EC 1.1.1.205
   Water + IMP + Nicotinamide adenine dinucleotide → proton + Nicotinamide adenine dinucleotide - reduced + Xanthosine 5-phosphate  (cytosol)
   Genes: g.24182.CDS.30

23. GMP Synthase, EC 6.3.5.2
   ATP + L-glutamine + Water + Xanthosine 5-phosphate → AMP + L-glutamate(1-) + GMP + 2 proton + Diphosphate  (cytosol)
   Genes: g.24182.CDS.1748

24. Guanylate Kinase (GMP:ATP), EC 2.7.4.8
   ATP + GMP ⇌ ADP + GDP  (cytosol)
   Genes: (g.24182.CDS.627 or g.24182.CDS.912) or (g.24182.CDS.627 or g.24182.CDS.912)

25. guanylate kinase (GMPdATP), EC 2.7.4.8
   dATP + GMP ⇌ dADP + GDP  (cytosol)
   Genes: g.24182.CDS.912 or g.24182.CDS.627

26. Nucleoside-Diphosphate Kinase (ATP:dADP), EC 2.7.4.6
   ATP + dADP ⇌ ADP + dATP  (cytosol)

27. ATP:AMP Phosphotransferase Ec:2.7.4.11
   ATP + dAMP(2-) ⇌ ADP + dADP  (cytosol)
   Genes: g.24182.CDS.1291

28. 5-Nucleotidase (GMP), EC 3.1.3.5
   GMP + Water → Guanosine + hydrogenphosphate  (cytosol)

29. 5-Nucleotidase (XMP), EC 3.1.3.5
   Water + Xanthosine 5-phosphate → hydrogenphosphate + xanthosine  (cytosol)

30. Purine-Nucleoside Phosphorylase (Xanthosine), EC 2.4.2.-, 2.4.2.1
   hydrogenphosphate + xanthosine ⇌ alpha-D-Ribose 1-phosphate + Xanthine  (cytosol)
   Genes: g.24182.CDS.559

31. Purine-Nucleoside Phosphorylase (Adenosine), EC 2.4.2.1
   Adenosine + hydrogenphosphate ⇌ Adenine + alpha-D-Ribose 1-phosphate  (cytosol)
   Genes: g.24182.CDS.559

32. Nucleoside-Diphosphate Kinase (ATP:GDP), EC 2.7.4.6
   ATP + GDP ⇌ ADP + GTP  (cytosol)

33. Nucleoside-Diphosphate Kinase (ATP:UDP), EC 2.7.4.6
   ATP + UDP ⇌ ADP + UTP  (cytosol)

34. CTP Synthase (NH3), EC 6.3.4.2
   ATP + Ammonium + UTP → ADP + CTP + 2 proton + hydrogenphosphate  (cytosol)
   Genes: g.24182.CDS.1547 or g.24182.CDS.21

35. UTPcytidine 5-phosphotransferase
   Cytidine + UTP → CMP + proton + UDP  (cytosol)
   Genes: g.24182.CDS.297

36. ribonucleoside-triphosphate reductase (UTP), EC 1.17.4.2
   Reduced thioredoxin + UTP → dUTP + Water + Oxidized thioredoxin  (cytosol)
   Genes: g.24182.CDS.1882

37. 5-Nucleotidase (dAMP), EC 3.1.3.5, 3.1.3.89
   dAMP(2-) + Water → 2-deoxyadenosine + hydrogenphosphate  (cytosol)

38. 5-Nucleotidase (AMP), EC 3.1.3.5
   AMP + Water → Adenosine + hydrogenphosphate  (cytosol)

39. Adenosine Kinase, EC 2.7.1.20, 2.7.1.74
   Adenosine + ATP → ADP + AMP + proton  (cytosol)
   Genes: g.24182.CDS.489

40. Ribonucleoside-Diphosphate Reductase (ADP), EC 1.17.4.1
   ADP + Reduced thioredoxin → dADP + Water + Oxidized thioredoxin  (cytosol)
   Genes: g.24182.CDS.1638 or g.24182.CDS.1650

41. Ribonucleoside-Diphosphate Reductase (GDP), EC 1.17.4.1
   GDP + Reduced thioredoxin → dGDP + Water + Oxidized thioredoxin  (cytosol)
   Genes: g.24182.CDS.1638 or g.24182.CDS.1650

42. Deoxyguanylate Kinase (dGMP:ATP), EC 2.7.4.12, 2.7.4.13, 2.7.4.8
   ATP + dGMP ⇌ ADP + dGDP  (cytosol)
   Genes: (g.24182.CDS.627 or g.24182.CDS.912) or (g.24182.CDS.627 or g.24182.CDS.912)

43. Nucleoside-Diphosphate Kinase (ATP:dGDP), EC 2.7.4.6
   ATP + dGDP ⇌ ADP + dGTP  (cytosol)

44. Nucleoside triphosphate tripolyhydrolase, EC 3.1.5.1
   dGTP + Water → Deoxyguanosine + triphosphate(5-)  (cytosol)
   Genes: g.24182.CDS.281

45. ATP:Deoxyguanosine 5-Phosphotransferase
   ATP + Deoxyguanosine → ADP + dGMP + proton  (cytosol)

46. 5-Nucleotidase (dGMP), EC 3.1.3.5, 3.1.3.89
   dGMP + Water → Deoxyguanosine + hydrogenphosphate  (cytosol)

47. adenylate kinase (Inorganic triphosphate), EC 2.7.4.3
   AMP + triphosphate(5-) ⇌ ADP + Diphosphate  (cytosol)
   Genes: g.24182.CDS.1291

48. Ribonucleoside-Diphosphate Reductase (UDP), EC 1.17.4.1
   Reduced thioredoxin + UDP → dUDP + Water + Oxidized thioredoxin  (cytosol)
   Genes: g.24182.CDS.1638 or g.24182.CDS.1650

49. ribonucleoside-triphosphate reductase (ATP), EC 1.17.4.2
   ATP + Reduced thioredoxin → dATP + Water + Oxidized thioredoxin  (cytosol)
   Genes: g.24182.CDS.1882

50. ribonucleoside-triphosphate reductase (GTP), EC 1.17.4.2
   GTP + Reduced thioredoxin → dGTP + Water + Oxidized thioredoxin  (cytosol)
   Genes: g.24182.CDS.1882

51. Thymidine Kinase (ATP:Thymidine), EC 2.7.1.145, 2.7.1.21
   ATP + Thymidine → ADP + dTMP + proton  (cytosol)
   Genes: g.24182.CDS.212

52. DTMP Kinase, EC 2.7.4.12, 2.7.4.13, 2.7.4.9
   ATP + dTMP → ADP + dTDP  (cytosol)
   Genes: g.24182.CDS.878

53. Nucleoside-Diphosphate Kinase (ATP:dTDP), EC 2.7.4.6
   ATP + dTDP ⇌ ADP + dTTP  (cytosol)

54. Nucleoside triphosphate pyrophosphorylase (dttp), EC 3.6.1.19, 3.6.1.9
   dTTP + Water → dTMP + proton + Diphosphate  (cytosol)

55. UMP Kinase, EC 2.7.4.14, 2.7.4.22, 2.7.4.4
   ATP + UMP ⇌ ADP + UDP  (cytosol)
   Genes: g.24182.CDS.405 or g.24182.CDS.1291 or (g.24182.CDS.912 or g.24182.CDS.627)

56. ITPcytidine 5-phosphotransferase
   Cytidine + ITP(3-) → CMP + proton + IDP(3-)  (cytosol)
   Genes: g.24182.CDS.985 or g.24182.CDS.984

57. Nucleoside-Diphosphate Kinase (ATP:IDP), EC 2.7.4.6
   ATP + IDP(3-) ⇌ ADP + ITP(3-)  (cytosol)

Genes: g.24182.CDS.1788, g.24182.CDS.1291, g.24182.CDS.394, g.24182.CDS.489, g.24182.CDS.611, g.24182.CDS.1547, g.24182.CDS.21, g.24182.CDS.297, g.24182.CDS.985, g.24182.CDS.984, g.24182.CDS.627, g.24182.CDS.912, g.24182.CDS.878, g.24182.CDS.212, g.24182.CDS.559, g.24182.CDS.519, g.24182.CDS.1748, g.24182.CDS.30, g.24182.CDS.281, g.24182.CDS.1638, g.24182.CDS.1650, g.24182.CDS.1882, g.24182.CDS.405